AGORA2 Enterococcus faecalis WH571: Purine catabolism
Organism: Enterococcus faecalis WH571
11 reactions and 11 genes.

reaction | equation | compartment | EC | gene rule | PMID
5AIZCDC: 5aizc decarboxylase | 5-amino-1-(5-phospho-D-ribosyl)imidazole-4-carboxylate + H+ -> 5-amino-1-(5-phospho-D-ribosyl)imidazole + CO2 | cytosol | 4.1.1.21 | (UE1_RS15185 and (UE1_RS17075 or UE1_RS15180)) or (UE1_RS15180 or UE1_RS17075) or UE1_RS15185 | -
ADA: Adenosine Deaminase | Adenosine + H2O + H+ -> Inosine + Ammonium | cytosol | 3.5.4.4 | UE1_RS07275 | -
PUNP5: Purine-Nucleoside Phosphorylase (Inosine) | Inosine + phosphate <-> Hypoxanthine + alpha-D-Ribose 1-phosphate | cytosol | 2.4.2.1, 2.4.2.15 | UE1_RS07340 or UE1_RS07335 | -
PUNP6: Purine-Nucleoside Phosphorylase (Deoxyinosine) | Deoxyinosine + phosphate <-> 2-Deoxy-D-ribose 1-phosphate + Hypoxanthine | cytosol | 2.4.2.1, 2.4.2.4 | UE1_RS07335 or UE1_RS07340 | -
PUNP2: Purine-Nucleoside Phosphorylase (Deoxyadenosine) | 2-deoxyadenosine + phosphate <-> 2-Deoxy-D-ribose 1-phosphate + Adenine | cytosol | 2.4.2.1 | UE1_RS07335 or UE1_RS07340 | -
PUNP4: Purine-Nucleoside Phosphorylase (Deoxyguanosine) | Deoxyguanosine + phosphate <-> 2-Deoxy-D-ribose 1-phosphate + Guanine | cytosol | 2.4.2.1, 2.4.2.4 | UE1_RS07335 or UE1_RS07340 | -
PUNP3: Purine-Nucleoside Phosphorylase (Guanosine) | Guanosine + phosphate <-> Guanine + alpha-D-Ribose 1-phosphate | cytosol | 2.4.2.1, 2.4.2.15 | UE1_RS07340 or UE1_RS07335 | -
ALLTN: allantoinase | Allantoin + H2O -> allantoate + H+ | cytosol | 3.5.2.5 | UE1_RS04535 | -
NTD11: 5-Nucleotidase (IMP) | H2O + IMP -> Inosine + phosphate | cytosol | 3.1.3.5, 3.1.3.99 | UE1_RS06865 | -
XPPT: xanthine phosphoribosyltransferase | 5-Phospho-alpha-D-ribose 1-diphosphate + Xanthine -> Diphosphate + Xanthosine 5-phosphate | cytosol | 2.4.2.22, 2.4.2.8 | UE1_RS07700 or UE1_RS17090 | -
r0502: Xanthine:NAD+ Oxidoreductase | H2O + NAD+ + Xanthine -> H+ + NADH + Urate | cytosol | 1.17.1.4 | UE1_RS17975 and unknown gene and UE1_RS17975 | -